AGORA2 Dorea formicigenerans 4 6 53AFAA: Fatty acid oxidation
Organism: Dorea formicigenerans 4 6 53AFAA
6 reactions and 9 genes.

1. Acetyl Coenzyme A Carboxylase, EC 6.4.1.2
   Acetyl-CoA + ATP + Bicarbonate → ADP + proton + Malonyl-CoA + hydrogenphosphate  (cytosol)
   Genes: HMPREF9457_RS00255

2. Malonyl Coenzyme A-Acp Transacylase, EC 2.3.1.85
   acyl carrier protein + Malonyl-CoA ⇌ Coenzyme A + Malonyl-[acyl-carrier protein]  (cytosol)
   Genes: WP_005339508.1 or HMPREF9457_RS09575

3. Acetyl Coenzyme A Acp Transacylase, EC 2.3.1.38
   acyl carrier protein + Acetyl-CoA ⇌ Acetyl-ACP + Coenzyme A  (cytosol)
   Genes: HMPREF9457_RS09560 and HMPREF9457_RS09585

4. (3S)-3-Hydroxyacyl-CoA:NAD+ oxidoreductase
   (S)-3-Hydroxyacyl-CoA + Nicotinamide adenine dinucleotide ⇌ 3-Oxoacyl-CoA + proton + Nicotinamide adenine dinucleotide - reduced  (cytosol)
   Genes: HMPREF9457_RS01800

5. (S)-3-Hydroxybutanoyl-CoA:NADP+ oxidoreductase
   3-Hydroxybutanoyl-CoA + Nicotinamide adenine dinucleotide phosphate ⇌ Acetoacetyl-CoA + 2 proton + Nicotinamide adenine dinucleotide phosphate - reduced  (cytosol)
   Genes: WP_005336702.1 or HMPREF9457_RS01800

6. (5-Glutamyl)-Peptide:Amino-Acid 5-Glutamyltransferase Arachidonic Acid Metabolism, EC 3.4.19.14
   Water + leukotriene C4(2-) ⇌ L-glutamate + Leukotriene D4  (cytosol)
   Genes: WP_029732232.1 or WP_005342393.1

Genes: HMPREF9457_RS00255, HMPREF9457_RS09560, HMPREF9457_RS09585, HMPREF9457_RS01800, WP_005336702.1, WP_005339508.1, HMPREF9457_RS09575, WP_029732232.1, WP_005342393.1